EMBL GEMs Trueperella pyogenes 331 TPYO: Threonine and Lysine Metabolism
Organism: Trueperella pyogenes 331 TPYO
10 reactions and 9 genes.
The model file names no subsystems; reactions are grouped by the subsystem or pathway that their identifiers have in BiGG, VMH, KEGG or MetaCyc, so a group may be only a fragment of its pathway.

1. Aspartate kinase, EC 2.7.2.4
   L-Aspartate + ATP ⇌ 4-Phospho-L-aspartate + ADP  (cytosol)
   Genes: WP_048712765.1

2. Aspartate-semialdehyde dehydrogenase, EC 1.2.1.11
   L-Aspartate 4-semialdehyde + NADP+ + Phosphate ⇌ 4-Phospho-L-aspartate + H+ + NADPH  (cytosol)
   Genes: WP_048712769.1

3. Homoserine dehydrogenase (NADPH), EC 1.1.1.3
   L-Homoserine + NADP+ ⇌ L-Aspartate 4-semialdehyde + H+ + NADPH  (cytosol)
   Genes: WP_048711832.1

4. Dihydrodipicolinate synthase
   L-Aspartate 4-semialdehyde + Pyruvate → 2,3-Dihydrodipicolinate + H+ + 2 H2O  (cytosol)
   Genes: WP_048711381.1

5. Homoserine kinase, EC 2.7.1.39
   ATP + L-Homoserine → ADP + H+ + O-Phospho-L-homoserine  (cytosol)
   Genes: WP_048711831.1

6. Threonine synthase, EC 4.2.3.1
   H2O + O-Phospho-L-homoserine → Phosphate + L-Threonine  (cytosol)
   Genes: WP_048712946.1

7. Succinyl-diaminopimelate desuccinylase, EC 3.5.1.18
   H2O + N-Succinyl-LL-2,6-diaminoheptanedioate → LL-2,6-Diaminoheptanedioate + Succinate  (cytosol)
   Genes: WP_048711721.1 or WP_048711965.1

8. Diaminopimelate epimerase, EC 5.1.1.7
   LL-2,6-Diaminoheptanedioate ⇌ Meso-2,6-Diaminoheptanedioate  (cytosol)

9. Succinyldiaminopimelate transaminase, EC 2.6.1.17
   2-Oxoglutarate + N-Succinyl-LL-2,6-diaminoheptanedioate ⇌ L-Glutamate + N-Succinyl-2-L-amino-6-oxoheptanedioate  (cytosol)
   Genes: WP_048711939.1

10. Tetrahydrodipicolinate succinylase, EC 2.3.1.117
   H2O + Succinyl-CoA + 2,3,4,5-Tetrahydrodipicolinate → CoA + N-Succinyl-2-L-amino-6-oxoheptanedioate  (cytosol)

Genes: WP_048712769.1, WP_048712765.1, WP_048711381.1, WP_048711832.1, WP_048711831.1, WP_048711721.1, WP_048711965.1, WP_048711939.1, WP_048712946.1